One subsystem of AGORA2 Bacillus cereus AH1271, a genome-scale metabolic model of Bacillus cereus AH1271, version 2.01: 11 reactions and 13 genes.

1. adenylsuccinate lyase, EC 4.3.2.2
   N6-(1,2-Dicarboxyethyl)-AMP <=> AMP + Fumarate  (cytosol)
   Genes: (WP_000625687.1 or BCERE0028_RS01400) or (BCERE0028_RS01400 or WP_000625687.1)

2. adenylosuccinate lyase, EC 4.3.2.2
   (S)-2-[5-Amino-1-(5-phospho-D-ribosyl)imidazole-4-carboxamido]succinate <=> 5-Amino-1-(5-Phospho-D-ribosyl)imidazole-4-carboxamide + Fumarate  (cytosol)
   Genes: (WP_000625687.1 or BCERE0028_RS01400) or (BCERE0028_RS01400 or WP_000625687.1)

3. Phosphoribosylaminoimidazolecarboxamide Formyltransferase, EC 2.1.2.3
   10-Formyltetrahydrofolate + 5-Amino-1-(5-Phospho-D-ribosyl)imidazole-4-carboxamide <=> 5-Formamido-1-(5-phospho-D-ribosyl)imidazole-4-carboxamide + 5,6,7,8-Tetrahydrofolate  (cytosol)
   Genes: 526992.3.1487_12.peg

4. IMP Cyclohydrolase, EC 2.1.2.3, 3.5.4.10
   H2O + IMP <=> 5-Formamido-1-(5-phospho-D-ribosyl)imidazole-4-carboxamide  (cytosol)
   Genes: 526992.3.1487_12.peg

5. Glutamine Phosphoribosyldiphosphate Amidotransferase, EC 2.4.2.14
   L-glutamine + H2O + 5-Phospho-alpha-D-ribose 1-diphosphate => L-glutamate + Diphosphate + 5-Phospho-beta-D-ribosylamine  (cytosol)
   Genes: 526992.3.1484.peg

6. phosphoribosylglycinamide synthetase, EC 6.3.4.13
   ATP + Glycine + 5-Phospho-beta-D-ribosylamine => ADP + N1-(5-Phospho-D-ribosyl)glycinamide + H+ + phosphate  (cytosol)
   Genes: 526992.3.1848.peg

7. phosphoribosylglycinamide formyltransferase, irreversible, EC 2.1.2.2
   10-Formyltetrahydrofolate + N1-(5-Phospho-D-ribosyl)glycinamide => N2-Formyl-N1-(5-phospho-D-ribosyl)glycinamide + H+ + 5,6,7,8-Tetrahydrofolate  (cytosol)
   Genes: 526992.3.1486_3.peg

8. Phosphoribosylformylglycinamidine Synthase, EC 6.3.5.3
   ATP + N2-Formyl-N1-(5-phospho-D-ribosyl)glycinamide + L-glutamine + H2O => ADP + 2-(Formamido)-N1-(5-phospho-D-ribosyl)acetamidine + L-glutamate + H+ + phosphate  (cytosol)
   Genes: 526992.3.1481_7.peg or 526992.3.1482_6.peg or 526992.3.1483_5.peg

9. phosphoribosylaminoimidazole synthase, EC 6.3.3.1
   ATP + 2-(Formamido)-N1-(5-phospho-D-ribosyl)acetamidine => ADP + 5-amino-1-(5-phospho-D-ribosyl)imidazole + 2 H+ + phosphate  (cytosol)
   Genes: 526992.3.1485_8.peg

10. Phosphoribosylaminoimidazole carboxylase, EC 4.1.1.21
   5-amino-1-(5-phospho-D-ribosyl)imidazole + ATP + Bicarbonate => 5-amino-1-(5-phospho-D-ribosyl)imidazole-4-carboxylate + ADP + H+ + phosphate  (cytosol)
   Genes: 526992.3.1477_22.peg or 526992.3.1478_9.peg

11. phosphoribosylaminoimidazolesuccinocarboxamide synthase, EC 6.3.2.6
   5-amino-1-(5-phospho-D-ribosyl)imidazole-4-carboxylate + L-aspartate + ATP => (S)-2-[5-Amino-1-(5-phospho-D-ribosyl)imidazole-4-carboxamido]succinate + ADP + H+ + phosphate  (cytosol)
   Genes: 526992.3.1480_10.peg

Subsystem: Purine synthesis